Nucleotide Salvage Pathway in an organism or community that the file does not name
Subsystem of LF_bin_15_pep (JianfengLiu1/Biohydrogen_GEMs_iMeta), a genome-scale metabolic model of an organism or community that the file does not name. It holds 60 reactions and 36 genes.
The model file names no subsystems; reactions are grouped by the subsystem or pathway that their identifiers have in BiGG, VMH, KEGG or MetaCyc, so a group may be only a fragment of its pathway.

1. Adenine phosphoribosyltransferase (ADPT), EC 2.4.2.7, 2.4.2.8
   Adenine + 5-Phospho-alpha-D-ribose 1-diphosphate => AMP + Diphosphate  (cytosol)
   Genes: LF_bin_15_GM000919

2. ATP amine hydrolysis (spontaneous) (ATPHs), EC 3.5.4.17, 3.5.4.18
   ATP + H2O + H+ => ITP + Ammonium  (cytosol)
   Genes: none (spontaneous)

3. Nucleoside-triphosphatase (ITP) (NTP10), EC 3.6.1.5
   H2O + ITP => H+ + IDP + Phosphate  (cytosol)
   Genes: LF_bin_15_GM002242

4. Nucleoside triphosphate pyrophosphorylase (itp) (NTPP9), EC 3.6.1.-, 3.6.1.8, 3.6.1.9
   H2O + ITP => H+ + IMP + Diphosphate  (cytosol)
   Genes: LF_bin_15_GM000873

5. 5'-nucleotidase (IMP) (NTD11), EC 3.1.3.5, 3.1.3.99
   H2O + IMP => Inosine + Phosphate  (cytosol)
   Genes: LF_bin_15_GM000608 or LF_bin_15_GM001124

6. Purine-nucleoside phosphorylase (Inosine) (PUNP5), EC 2.4.2.1, 2.4.2.15
   Inosine + Phosphate <=> Hypoxanthine + Alpha-D-Ribose 1-phosphate  (cytosol)

7. Hypoxanthine dehydrogenase (HXAND), EC 1.17.1.4
   H2O + Hypoxanthine + Nicotinamide adenine dinucleotide => H+ + Nicotinamide adenine dinucleotide - reduced + Xanthine  (cytosol)
   Genes: LF_bin_15_GM001398 or LF_bin_15_GM001399 or (LF_bin_15_GM000689 and LF_bin_15_GM001398) or (LF_bin_15_GM000689 and LF_bin_15_GM000690 and LF_bin_15_GM000691)

8. Xanthine phosphoribosyltransferase (XPPT), EC 2.4.2.22, 2.4.2.8
   5-Phospho-alpha-D-ribose 1-diphosphate + Xanthine => Diphosphate + Xanthosine 5'-phosphate  (cytosol)
   Genes: LF_bin_15_GM000387

9. Hypoxanthine phosphoribosyltransferase (Hypoxanthine) (HXPRT), EC 2.4.2.8
   Hypoxanthine + 5-Phospho-alpha-D-ribose 1-diphosphate => IMP + Diphosphate  (cytosol)
   Genes: LF_bin_15_GM000387

10. Purine-nucleoside phosphorylase (Guanosine) (PUNP3), EC 2.4.2.1, 2.4.2.15
   Guanosine + Phosphate <=> Guanine + Alpha-D-Ribose 1-phosphate  (cytosol)

11. Guanine phosphoribosyltransferase (GUAPRT), EC 2.4.2.22, 2.4.2.7, 2.4.2.8
   Guanine + 5-Phospho-alpha-D-ribose 1-diphosphate => GMP + Diphosphate  (cytosol)
   Genes: LF_bin_15_GM000387

12. Guanylate kinase (GMP:ATP) (GK1), EC 2.7.4.8
   ATP + GMP <=> ADP + GDP  (cytosol)
   Genes: LF_bin_15_GM002258

13. 5'-nucleotidase (GMP) (NTD9), EC 3.1.3.5
   GMP + H2O => Guanosine + Phosphate  (cytosol)
   Genes: LF_bin_15_GM000608 or LF_bin_15_GM001124

14. Pyrimidine-nucleoside phosphorylase (uracil) (PYNP2r), EC 2.4.2.2, 2.4.2.3
   Phosphate + Uridine <=> Alpha-D-Ribose 1-phosphate + Uracil  (cytosol)
   Genes: LF_bin_15_GM001897

15. Deoxyuridine phosphorylase (DURIPP), EC 2.4.2.1, 2.4.2.2, 2.4.2.3, 2.4.2.4
   Deoxyuridine + Phosphate <=> 2-Deoxy-D-ribose 1-phosphate + Uracil  (cytosol)
   Genes: LF_bin_15_GM001897

16. Thymidine phosphorylase (TMDPP), EC 2.4.2.2, 2.4.2.4
   Phosphate + Thymidine <=> 2-Deoxy-D-ribose 1-phosphate + Thymine  (cytosol)
   Genes: LF_bin_15_GM001897

17. Uracil phosphoribosyltransferase (UPPRT), EC 2.4.2.9
   5-Phospho-alpha-D-ribose 1-diphosphate + Uracil => Diphosphate + UMP  (cytosol)
   Genes: LF_bin_15_GM001446

18. 5'-nucleotidase (UMP) (NTD2), EC 3.1.3.5
   H2O + UMP => Phosphate + Uridine  (cytosol)
   Genes: LF_bin_15_GM000608 or LF_bin_15_GM001124

19. UMP kinase (UMPK), EC 2.7.4.14, 2.7.4.22, 2.7.4.4
   ATP + UMP <=> ADP + UDP  (cytosol)
   Genes: LF_bin_15_GM001703 or LF_bin_15_GM002197

20. Cytidylate kinase (CMP) (CYTK1), EC 2.7.4.14, 2.7.4.25
   ATP + CMP <=> ADP + CDP  (cytosol)
   Genes: LF_bin_15_GM001703

21. Nucleoside-diphosphate kinase (ATP:CDP) (NDPK3), EC 2.7.4.6
   ATP + CDP <=> ADP + CTP  (cytosol)
   Genes: LF_bin_15_GM000900

22. Nucleoside-triphosphatase (CTP) (NTP5), EC 3.6.1.15, 3.6.1.5
   CTP + H2O => CDP + H+ + Phosphate  (cytosol)
   Genes: LF_bin_15_GM000872 or LF_bin_15_GM002242

23. Pyruvate kinase(4) (PYK4), EC 2.7.1.40
   CDP + H+ + Phosphoenolpyruvate => CTP + Pyruvate  (cytosol)
   Genes: LF_bin_15_GM001724

24. Ribonucleoside-diphosphate reductase (CDP) (RNDR3), EC 1.17.4.1
   CDP + Reduced thioredoxin => DCDP + H2O + Oxidized thioredoxin  (cytosol)
   Genes: LF_bin_15_GM000379 or LF_bin_15_GM000887

25. Cytidylate kinase (dCMP) (CYTK2), EC 2.7.4.13, 2.7.4.14, 2.7.4.25
   ATP + DCMP <=> ADP + DCDP  (cytosol)
   Genes: LF_bin_15_GM001703

26. Nucleoside-diphosphate kinase (ATP:dCDP) (NDPK7), EC 2.7.4.6
   ATP + DCDP <=> ADP + DCTP  (cytosol)
   Genes: LF_bin_15_GM000900

27. DCTP deaminase (DCTPD), EC 3.5.4.13
   DCTP + H2O + H+ => DUTP + Ammonium  (cytosol)
   Genes: LF_bin_15_GM000597

28. DUTP diphosphatase (DUTPDP), EC 3.6.1.-, 3.6.1.23, 3.6.1.9
   DUTP + H2O => DUMP + H+ + Diphosphate  (cytosol)
   Genes: LF_bin_15_GM001643

29. 5'-nucleotidase (dUMP) (NTD1), EC 3.1.3.5, 3.1.3.89
   DUMP + H2O => Deoxyuridine + Phosphate  (cytosol)
   Genes: LF_bin_15_GM000608

30. Thymidylate synthase (TMDS), EC 2.1.1.45
   DUMP + 5,10-Methylenetetrahydrofolate => 7,8-Dihydrofolate + DTMP  (cytosol)
   Genes: LF_bin_15_GM001120

31. DTMP kinase (DTMPK), EC 2.7.4.12, 2.7.4.13, 2.7.4.9
   ATP + DTMP <=> ADP + DTDP  (cytosol)

32. Nucleoside-diphosphate kinase (ATP:dTDP) (NDPK4), EC 2.7.4.6
   ATP + DTDP <=> ADP + DTTP  (cytosol)
   Genes: LF_bin_15_GM000900

33. 5'-nucleotidase (dTMP) (NTD5), EC 3.1.3.35, 3.1.3.5, 3.1.3.89
   DTMP + H2O => Phosphate + Thymidine  (cytosol)
   Genes: LF_bin_15_GM000608 or LF_bin_15_GM001124

34. Uridylate kinase (dUMP) (URIDK2r), EC 2.7.4.13, 2.7.4.4, 2.7.4.9
   ATP + DUMP <=> ADP + DUDP  (cytosol)
   Genes: LF_bin_15_GM002197

35. Nucleoside-diphosphate kinase (ATP:dUDP) (NDPK6), EC 2.7.4.6
   ATP + DUDP <=> ADP + DUTP  (cytosol)
   Genes: LF_bin_15_GM000900

36. Deoxyguanylate kinase (dGMP:ATP) (DGK1), EC 2.7.4.12, 2.7.4.13, 2.7.4.8
   ATP + DGMP <=> ADP + DGDP  (cytosol)
   Genes: LF_bin_15_GM002258

37. Nucleoside-diphosphate kinase (ATP:dGDP) (NDPK5), EC 2.7.4.6
   ATP + DGDP <=> ADP + DGTP  (cytosol)
   Genes: LF_bin_15_GM000900

38. Nucleoside triphosphate tripolyhydrolase (NTPTP1), EC 3.1.5.1
   DGTP + H2O => Deoxyguanosine + Inorganic triphosphate  (cytosol)
   Genes: LF_bin_15_GM000085

39. Diguanylate cyclase (DGUNC)
   2 GTP => Cyclic diguanosine monophosphate + 2 Diphosphate  (cytosol)
   Genes: LF_bin_15_GM000110 or LF_bin_15_GM000255 or LF_bin_15_GM000936 or LF_bin_15_GM000969

40. GTP amine hydrolysis (spontaneous) (GTPHs)
   GTP + H2O + H+ => Ammonium + XTP  (cytosol)
   Genes: none (spontaneous)

41. Nucleoside triphosphate pyrophosphorylase (xtp) (NTPP11), EC 3.6.1.-, 3.6.1.66
   H2O + XTP => H+ + Diphosphate + Xanthosine 5'-phosphate  (cytosol)
   Genes: LF_bin_15_GM000873

42. Linear diguanylate phosphodiesterase (LDGUNPD)
   5-Phosphoguanylyl(3->5)guanosine + H2O => 2 GMP + H+  (cytosol)

43. Nucleoside-diphosphate kinase (ATP:GDP) (NDPK1), EC 2.7.4.6
   ATP + GDP <=> ADP + GTP  (cytosol)
   Genes: LF_bin_15_GM000900

44. Nucleoside-diphosphate kinase (ATP:UDP) (NDPK2), EC 2.7.4.6
   ATP + UDP <=> ADP + UTP  (cytosol)
   Genes: LF_bin_15_GM000900

45. Nicotinate-nucleotide adenylyltransferase (NNATr), EC 2.7.7.1, 2.7.7.18
   ATP + H+ + Nicotinate D-ribonucleotide <=> Deamino-NAD+ + Diphosphate  (cytosol)
   Genes: LF_bin_15_GM000784

46. 5'-nucleotidase (dCMP) (NTD3), EC 3.1.3.5, 3.1.3.89
   DCMP + H2O => Deoxycytidine + Phosphate  (cytosol)
   Genes: LF_bin_15_GM000608 or LF_bin_15_GM001124

47. Deoxycytidine deaminase (DCYTD), EC 3.5.4.5
   Deoxycytidine + H2O + H+ => Deoxyuridine + Ammonium  (cytosol)
   Genes: LF_bin_15_GM000597 or LF_bin_15_GM001147

48. 5'-nucleotidase (CMP) (NTD4), EC 3.1.3.5, 3.1.3.91
   CMP + H2O => Cytidine + Phosphate  (cytosol)
   Genes: LF_bin_15_GM000608 or LF_bin_15_GM001124

49. Cytidine deaminase (CYTD), EC 3.5.4.5
   Cytidine + H2O + H+ => Ammonium + Uridine  (cytosol)
   Genes: LF_bin_15_GM001147

50. 5'-nucleotidase (AMP) (NTD7), EC 3.1.3.5
   AMP + H2O => Adenosine + Phosphate  (cytosol)
   Genes: LF_bin_15_GM000608 or LF_bin_15_GM001124

51. Adenosine deaminase (ADA), EC 3.5.4.4
   Adenosine + H2O + H+ => Inosine + Ammonium  (cytosol)

52. 5'-nucleotidase (dGMP) (NTD8), EC 3.1.3.5, 3.1.3.89
   DGMP + H2O => Deoxyguanosine + Phosphate  (cytosol)
   Genes: LF_bin_15_GM000608 or LF_bin_15_GM001124

53. Nucleoside-triphosphatase (GTP) (NTP3), EC 3.6.1.15, 3.6.1.5, 3.6.5.1, 3.6.5.2, 3.6.5.3, 3.6.5.4, 3.6.5.5, 3.6.5.6
   GTP + H2O => GDP + H+ + Phosphate  (cytosol)
   Genes: LF_bin_15_GM000606 or LF_bin_15_GM001021 or LF_bin_15_GM001177 or LF_bin_15_GM002242 or (LF_bin_15_GM000606 and LF_bin_15_GM001004)

54. Nucleoside triphosphate pyrophosphorylase (atp) (NTPP6), EC 3.6.1.8, 3.6.1.9
   ATP + H2O => AMP + H+ + Diphosphate  (cytosol)
   Genes: LF_bin_15_GM001125

55. Pyruvate kinase(2) (PYK2), EC 2.7.1.40
   H+ + Phosphoenolpyruvate + UDP => Pyruvate + UTP  (cytosol)
   Genes: LF_bin_15_GM001724

56. Pyruvate kinase(3) (PYK3), EC 2.7.1.40
   GDP + H+ + Phosphoenolpyruvate => GTP + Pyruvate  (cytosol)
   Genes: LF_bin_15_GM001724

57. Ribonucleoside-diphosphate reductase (ADP) (RNDR1), EC 1.17.4.1
   ADP + Reduced thioredoxin => DADP + H2O + Oxidized thioredoxin  (cytosol)
   Genes: LF_bin_15_GM000379 or LF_bin_15_GM000887

58. Nucleoside-diphosphate kinase (ATP:dADP) (NDPK8), EC 2.7.4.6
   ATP + DADP <=> ADP + DATP  (cytosol)
   Genes: LF_bin_15_GM000900

59. Ribonucleoside-diphosphate reductase (GDP) (RNDR2), EC 1.17.4.1
   GDP + Reduced thioredoxin => DGDP + H2O + Oxidized thioredoxin  (cytosol)
   Genes: LF_bin_15_GM000379 or LF_bin_15_GM000887

60. Ribonucleoside-diphosphate reductase (UDP) (RNDR4), EC 1.17.4.1
   Reduced thioredoxin + UDP => DUDP + H2O + Oxidized thioredoxin  (cytosol)
   Genes: LF_bin_15_GM000379 or LF_bin_15_GM000887

Genes: LF_bin_15_GM000919, LF_bin_15_GM001147, LF_bin_15_GM001703, LF_bin_15_GM000597, LF_bin_15_GM002258, LF_bin_15_GM000110, LF_bin_15_GM000255, LF_bin_15_GM000936, LF_bin_15_GM000969, LF_bin_15_GM001897, LF_bin_15_GM001643, LF_bin_15_GM000387, LF_bin_15_GM001398, LF_bin_15_GM001399, LF_bin_15_GM000689, LF_bin_15_GM000690, LF_bin_15_GM000691, LF_bin_15_GM000900, LF_bin_15_GM000784, LF_bin_15_GM000608, LF_bin_15_GM001124, LF_bin_15_GM002242, LF_bin_15_GM000606, LF_bin_15_GM001021, LF_bin_15_GM001177, LF_bin_15_GM001004, LF_bin_15_GM000872, LF_bin_15_GM000873, LF_bin_15_GM001125, LF_bin_15_GM000085, LF_bin_15_GM001724, LF_bin_15_GM000379, LF_bin_15_GM000887, LF_bin_15_GM001120, LF_bin_15_GM002197, LF_bin_15_GM001446